Carbon fixation pathways in prokaryotes - Mycoplasmopsis synoviae ATCC 25204
KEGG pathway mso00720
Organism: Mycoplasmopsis synoviae ATCC 25204 (Prokaryotes > Bacteria > Mycoplasmatota > Mycoplasmopsis)
Derived from the reference map by orthology, which does not show that the pathway is active here.
Only part of this genome's gene assignments is listed here.
Class: Metabolism > Energy metabolism

Carbon fixation is an important pathway for autotrophs living in various environments. Plants and cyanobacteria fix CO2 as organic compounds using solar energy mainly by the reductive pentose phosphate cycle (also called Calvin cycle, Calvin-Benson cycle, or Calvin-Benson-Bassham cycle). There are, at least, five additional carbon fixation pathways known to exist in autotrophic bacteria and archaea, which differ in reducing compounds, energy source, and oxygen sensitivity of enzymes. (i) The reductive citric acid cycle (Arnon-Buchanan cycle) is found in microaerophiles and anaerobes, such as green sulfur bacteria. In one complete turn of this cycle, four molecules of CO2 are fixed by the enzymes that are sensitive to oxygen, resulting in the production of one molecule of oxaloacetate, which is itself an intermediate of the cycle. (ii) The reductive acetyl-CoA pathway (Wood-Ljungdahl pathway) is found in strictly anaerobic bacteria and archaea (Proteobacteria, Planctomycetes, Spirochaetes, and Euryarchaeota), some of which are methane-forming. A bifunctional enzyme, carbon monoxide dehydrogenase/acetyl-CoA synthase, catalyzes the reactions from CO2 to CO and from CO2 to a methyl group, and then to generate acetyl-CoA. (iii) The 3-hydroxypropionate bicycle is found in some green non-sulphur bacteria of the family Chloroflexaceae. In one complete turn of this bicycle, three molecules of bicarbonate are converted into one molecule of pyruvate. In addition, this bicycle provides the secondary benefit of useful intermediates for biosynthesis: acetyl-CoA, glyoxylate, and succinyl-CoA. (iv) The hydroxypropionate-hydroxybutyrate cycle is found in aerobic Crenarchaeota, Acidianus, Metallosphaera, and Sulfolobales. Some of the intermediates and the carboxylation reactions are the same as in the 3-hydroxypropionate bicycle. One complete turn of this cycle generates two molecules of acetyl-CoA, one of which is reutilized in the the cycle and the other is removed for cell material biosynthesis. (v) The dicarboxylate-hydroxybutyrate cycle was named after its intermediates: succinate (a kind of dicarboxylate) and hydroxybutyrate. This cycle has been found only in Ignicoccus hospitals, a strictly anaerobic hyperthermophilic archaea. Recent genome study suggests that this cycle may exist in Desulfurococcales (to which Ignicoccus belongs) and Thermoproteales (a taxon close to the origin of archaea). The first half of the cycle, from acetyl-CoA to succinate-CoA, corresponds to the reductive citric acid cycle and the latter half of the cycle, from succinate-CoA to two molecules of acetyl-CoA, corresponds to the hydroxypropionate-hydroxybutyrate cycle.

Phosphate acetyltransferase-acetate kinase pathway, acetyl-CoA => acetate (module M00579, complete in this genome)
(1) Acetyl-CoA <=> Acetyl phosphate. Acetyl-CoA + Orthophosphate <=> CoA + Acetyl phosphate (R00230, EC 2.3.1.8). Catalysed by phosphate acetyltransferase: VY93_03555.
(2) Acetyl phosphate <=> Acetate. ATP + Acetate <=> ADP + Acetyl phosphate (R00315, EC 2.7.2.1). Catalysed by acetate kinase: VY93_03550.

Further reactions
* 10-Formyltetrahydrofolate => 5,10-Methenyltetrahydrofolate. 5,10-Methenyltetrahydrofolate + H2O <=> 10-Formyltetrahydrofolate + H+ (R01655, EC 3.5.4.9). Catalysed by methylenetetrahydrofolate dehydrogenase (NADP+) / methenyltetrahydrofolate cyclohydrolase: VY93_01625.
* 5,10-Methenyltetrahydrofolate => 5,10-Methylenetetrahydrofolate. 5,10-Methylenetetrahydrofolate + NADP+ <=> 5,10-Methenyltetrahydrofolate + NADPH (R01220, EC 1.5.1.5). Catalysed by methylenetetrahydrofolate dehydrogenase (NADP+) / methenyltetrahydrofolate cyclohydrolase: VY93_01625.

Modules complete in this genome
* Phosphate acetyltransferase-acetate kinase pathway, acetyl-CoA => acetate (M00579)
